One subsystem of Path2Models BMID000000142755, a genome-scale metabolic model of Mannheimia haemolytica USDA-ARS-USMARC-183: 8 reactions and 5 genes.
The model assigns no subsystems; reactions are grouped by the KEGG pathway of their KEGG reaction, so a group may be only a fragment of its pathway. Arrows are two-way because the pipeline did not curate directions.

1. Succinate-semialdehyde:NADP+ oxidoreductase, EC 1.2.1.16, 1.2.1.79
   2 H(+) + succinate(2-) + NADPH <-> 4-oxobutanoate + H2O + NADP(+)  (intracellular)
   Genes: D650_25800

2. Succinate-semialdehyde:NAD+ oxidoreductase, EC 1.2.1.16, 1.2.1.24
   2 H(+) + NADH(2-) + succinate(2-) <-> 4-oxobutanoate + H2O + NAD(+)  (intracellular)
   Genes: D650_25800

3. 3,4-dihydroxyphenylethyleneglycol:NAD+ oxidoreductase, EC 1.1.1.1
   3,4-dihydroxyphenylethyleneglycol + NAD(+) <-> H(+) + NADH(2-) + 3,4-dihydroxymandelaldehyde  (intracellular)
   Genes: D650_8520

4. 4-hydroxyphenylacetate,NADH:oxygen oxidoreductase (3-hydroxylating), EC 1.14.14.9
   H2O + (3,4-dihydroxyphenyl)acetate + NAD(+) <-> H(+) + NADH(2-) + dioxygen + 4-hydroxyphenylacetate  (intracellular)
   Genes: D650_6580

5. 3-Hydroxyphenylacetate,NADH:oxygen oxidoreductase (3-hydroxylating), EC 1.14.14.9
   H2O + (3,4-dihydroxyphenyl)acetate + NAD(+) <-> H(+) + NADH(2-) + 3-hydroxyphenylacetate + dioxygen  (intracellular)
   Genes: D650_6580

6. L-Tyrosine:oxygen oxidoreductase (deaminating), EC 1.4.3.2
   H(+) + H2O + dioxygen + L-tyrosine zwitterion <-> H(+) + NH4(+) + 3-(4-hydroxyphenyl)pyruvate + hydrogen peroxide  (intracellular)
   Genes: D650_15890 or D650_4600

7. L-tyrosine:2-oxoglutarate aminotransferase, EC 2.6.1.1, 2.6.1.5, 2.6.1.57, 2.6.1.9
   2-oxoglutarate + L-tyrosine zwitterion <-> 3-(4-hydroxyphenyl)pyruvate + L-glutamate  (intracellular)
   Genes: D650_15890 or D650_4600

8. L-tyrosine:pyruvate aminotransferase, EC 2.6.1.58
   pyruvate + L-tyrosine zwitterion <-> 3-(4-hydroxyphenyl)pyruvate + L-alanine zwitterion  (intracellular)
   Genes: D650_15890 or D650_4600

Genes: D650_25800, D650_8520, D650_6580, D650_15890, D650_4600

Subsystem: Tyrosine metabolism